LWP-GS in an organism or community that the file does not name
Subsystem of GCF_000154205.1_ASM15420v1_genomic (zimmmermann-kogadeeva-group/GEMsembler), a genome-scale metabolic model of an organism or community that the file does not name. It holds 3 reactions and 2 genes.

1. Formate:tetrahydrofolate ligase (ADP-forming), EC 6.3.4.3
   ATP + Formate + Tetrahydrofolate → ADP + Phosphate + 10-Formyltetrahydrofolate  (cytosol)
   Genes: NZ_DS362246.1_69732_68068

2. 5,10-Methenyltetrahydrofolate 5-hydrolase(decyclizing), EC 3.5.4.9
   H2O + 5-10-Methenyltetrahydrofolate ⇌ H+ + 10-Formyltetrahydrofolate  (cytosol)
   Genes: NZ_DS362249.1_239150_240016

3. 5,10-methylenetetrahydrofolate:NADP+ oxidoreductase, EC 1.5.1.5
   NADP + 5-10-Methylenetetrahydrofolate ⇌ NADPH + 5-10-Methenyltetrahydrofolate  (cytosol)
   Genes: NZ_DS362249.1_239150_240016

Genes: NZ_DS362246.1_69732_68068, NZ_DS362249.1_239150_240016